# RNA degradation - Variovorax sp. PAMC28562
KEGG pathway vax03018
Organism: Variovorax sp. PAMC28562 (Prokaryotes > Bacteria > Betaproteobacteria > Variovorax)
Genes are placed on KEGG's reference pathway by orthology. The organism may not use every step.
Class: Genetic Information Processing > Folding, sorting and degradation

The correct processing, quality control and turnover of cellular RNA molecules are critical to many aspects in the expression of genetic information. In eukaryotes, two major pathways of mRNA decay exist and both pathways are initiated by poly(A) shortening of the mRNA. In the 5' to 3' pathway, this is followed by decapping which then permits the 5' to 3' exonucleolytic degradation of transcripts. In the 3' to 5' pathway, the exosome, a large multisubunit complex, plays a key role. The exosome exists in archaeal cells, too. In bacteria, endoribonuclease E, a key enzyme involved in RNA decay and processing, organizes a protein complex called degradosome. RNase E or R interacts with the phosphate-dependent exoribonuclease polynucleotide phosphorylase, DEAD-box helicases, and additional factors in the RNA-degrading complex.

Genes:
H7F36_10345: RNA pyrophosphohydrolase [K08311; EC 3.6.1.-]
H7F36_21880: Rne/Rng family ribonuclease [K08300; EC 3.1.26.12]
eno (H7F36_14005): (GenBank) phosphopyruvate hydratase [K01689; EC 4.2.1.11]
pnp (H7F36_13680): (GenBank) polyribonucleotide nucleotidyltransferase [K00962; EC 2.7.7.8]
H7F36_08205: DEAD/DEAH box helicase [K11927; EC 5.6.2.7]
H7F36_11330: DEAD/DEAH box helicase [K11927; EC 5.6.2.7]
H7F36_12870: DEAD/DEAH box helicase [K11927; EC 5.6.2.7]
rnr (H7F36_18805): (GenBank) ribonuclease R [K12573; EC 3.1.13.1]
recQ (H7F36_06180): (GenBank) DNA helicase RecQ [K03654; EC 5.6.2.4]
rho (H7F36_15665): (GenBank) transcription termination factor Rho [K03628]
dnaK (H7F36_12510): (GenBank) molecular chaperone DnaK [K04043]
groL (H7F36_09830): (GenBank) chaperonin GroEL [K04077; EC 5.6.1.7]
hfq (H7F36_20170): (GenBank) RNA chaperone Hfq [K03666]
ppk1 (H7F36_15595): (GenBank) polyphosphate kinase 1 [K00937; EC 2.7.4.1]
ppk2 (H7F36_15585): (GenBank) polyphosphate kinase 2 [K22468; EC 2.7.4.34]
pcnB (H7F36_21440): (GenBank) polynucleotide adenylyltransferase PcnB [K00970; EC 2.7.7.19]
